EMBL GEMs Actinomyces meyeri W712: Arginine and proline metabolism
Organism: Actinomyces meyeri W712
9 reactions and 6 genes.
The model file names no subsystems; reactions are grouped by the subsystem or pathway that their identifiers have in BiGG, VMH, KEGG or MetaCyc, so a group may be only a fragment of its pathway.

1. Glutamate 5-kinase (GLU5K), EC 2.7.2.11
   ATP + L-Glutamate → ADP + L-Glutamate 5-phosphate  (cytosol)
   Genes: WP_050694616.1

2. Glutamate-5-semialdehyde dehydrogenase (G5SD), EC 1.2.1.41
   L-Glutamate 5-phosphate + H+ + Nicotinamide adenine dinucleotide phosphate - reduced → L-Glutamate 5-semialdehyde + Nicotinamide adenine dinucleotide phosphate + Phosphate  (cytosol)
   Genes: WP_050695741.1

3. L-glutamate 5-semialdehyde dehydratase (spontaneous) (G5SADs)
   L-Glutamate 5-semialdehyde → 1-Pyrroline-5-carboxylate + H+ + H2O  (cytosol)
   Genes: none (spontaneous)

4. Pyrroline-5-carboxylate reductase (P5CR), EC 1.5.1.2
   1-Pyrroline-5-carboxylate + 2 H+ + Nicotinamide adenine dinucleotide phosphate - reduced → Nicotinamide adenine dinucleotide phosphate + L-Proline  (cytosol)
   Genes: WP_050694953.1

5. Pyrroline-5-carboxylate reductase(nadh) (P5CRx), EC 1.5.99.8
   1-Pyrroline-5-carboxylate + 2 H+ + Nicotinamide adenine dinucleotide - reduced → Nicotinamide adenine dinucleotide + L-Proline  (cytosol)
   Genes: WP_050694953.1

6. Glutamate 5 semialdehyde dehydrogenase (G5SD2), EC 1.2.1.41
   L-Glutamate 5-phosphate + H+ + Nicotinamide adenine dinucleotide - reduced → L-Glutamate 5-semialdehyde + Nicotinamide adenine dinucleotide + Phosphate  (cytosol)
   Genes: WP_050695741.1

7. Ornithine carbamoyltransferase (OCBT), EC 2.1.3.3
   Carbamoyl phosphate + Ornithine ⇌ L-Citrulline + H+ + Phosphate  (cytosol)
   Genes: WP_050694958.1

8. Argininosuccinate synthase (ARGSS), EC 6.3.4.5
   L-Aspartate + ATP + L-Citrulline → AMP + N(omega)-(L-Arginino)succinate + H+ + Diphosphate  (cytosol)
   Genes: WP_050694818.1

9. Argininosuccinate lyase (ARGSL), EC 4.3.2.1
   N(omega)-(L-Arginino)succinate ⇌ L-Arginine + Fumarate  (cytosol)
   Genes: WP_050694816.1